De Novo Triacylglycerol Biosynthesis TG(a-21:0/i-22:0/14:0) (SMP0038680, PW039584)

Organism: Homo sapiens
Category: Metabolic

Reactions and transport:
1. NADH + Dihydroxyacetone phosphate + Hydrogen Ion => NAD + Glycerol 3-phosphate; catalysed by Glycerol-3-phosphate dehydrogenase [NAD(+)], cytoplasmic (GPD1)
2. Anteisoheneicosanoyl-CoA + Glycerol 3-phosphate => Coenzyme A + LPA(a-21:0/0:0); catalysed by Glycerol-3-phosphate acyltransferase 1, mitochondrial (GPAM)
3. Isodocosanoyl-CoA + LPA(a-21:0/0:0) => Coenzyme A + PA(a-21:0/i-22:0); catalysed by 1-acyl-sn-glycerol-3-phosphate acyltransferase alpha (AGPAT1)
4. Water + PA(a-21:0/i-22:0) => DG(a-21:0/i-22:0/0:0) + Phosphate; catalysed by Phosphatidate phosphatase LPIN1 (LPIN1)
5. DG(a-21:0/i-22:0/0:0) + Tetradecanoyl-CoA => Coenzyme A + TG(a-21:0/i-22:0/14:0); catalysed by Diacylglycerol O-acyltransferase 1 (DGAT1)

Linked pathways:
Glycolysis via Dihydroxyacetone phosphate

Proteins:
Glycerol-3-phosphate acyltransferase 1, mitochondrial (GPAM, Q9HCL2); Glycerol-3-phosphate dehydrogenase [NAD(+)], cytoplasmic (GPD1, P21695); 1-acyl-sn-glycerol-3-phosphate acyltransferase alpha (AGPAT1, Q99943); Diacylglycerol O-acyltransferase 1 (DGAT1, O75907); Phosphatidate phosphatase LPIN1 (LPIN1, Q14693)

Metabolites:
Anteisoheneicosanoyl-CoA; Coenzyme A; DG(a-21:0/i-22:0/0:0); Dihydroxyacetone phosphate; Glycerol 3-phosphate; Hydrogen Ion; Isodocosanoyl-CoA; LPA(a-21:0/0:0); NAD; NADH; PA(a-21:0/i-22:0); Phosphate; TG(a-21:0/i-22:0/14:0); Tetradecanoyl-CoA; Water

Summary:
A triglyceride (TG, triacylglycerol, TAG, or triacylglyceride) is an ester derived from glycerol and three fatty acids. Triglycerides are the main constituents of body fat in humans and other animals, as well as vegetable fat. They are also present in the blood to enable the bidirectional transference of adipose fat and blood glucose from the liver, and are a major component of human skin oils. (Wikipedia) De novo biosynthesis of triglycerides is also known as the phosphatidic acid pathway, and it is mainly associated with the liver and adipose tissue. All membrane-localized enzymes are coloured dark green in the image. First, dihydroxyacetone phosphate (or glycerone phosphate) from glycolysis is used by the cytosolic enzyme glycerol-3-phosphate dehydrogenase [NAD(+)] to synthesize sn-glycerol 3-phosphate. Second, the mitochondrial outer membrane enzyme glycerol-3-phosphate acyltransferase esterifies an acyl-group to the sn-1 position of sn-glycerol 3-phosphate to form 1-acyl-sn-glycerol 3-phosphate (lysophosphatidic acid or LPA). The next three steps are localized to the endoplasmic reticulum membrane. The enzyme 1-acyl-sn-glycerol-3-phosphate acyltransferase converts LPA into phosphatidic acid (1,2-diacyl-sn-glycerol 3-phosphate) by esterifying an acyl-group to the sn-2 position of the glycerol backbone. Next, magnesium-dependent phosphatidate phosphatase catalyzes the conversion of phosphatidic acid into diacylglycerol. Last, the enzyme diacylglycerol O-acyltransferase synthesizes triacylglycerol from diacylglycerol and a fatty acyl-CoA.

References:
PMID 18238778, PMID 21873652, PMID 16214399, PMID 8944226, PMID 24549054, PMID 7772607, PMID 14702039, PMID 17974005